# Selenocompound metabolism - Klebsiella variicola At-22
KEGG pathway kva00450
Organism: Klebsiella variicola At-22 (Prokaryotes > Bacteria > Enterobacteria > Klebsiella)
Projected from a reference pathway through KEGG orthologs, so not all of it need apply to this organism.
Class: Metabolism > Metabolism of other amino acids

[Reactions]
  L-Selenocysteine => L-Alanine + Hydrogen selenide. L-Selenocysteine + Reduced acceptor <=> Hydrogen selenide + L-Alanine + Acceptor (R03599, EC 4.4.1.16). Catalysed by cysteine desulfurase / selenocysteine lyase: Kvar_1657, Kvar_2138.
  Hydrogen selenide => Selenophosphoric acid. ATP + Hydrogen selenide + H2O <=> AMP + Selenophosphoric acid + Orthophosphate (R03595, EC 2.7.9.3). Catalysed by selenide, water dikinase: Kvar_3107.
  L-Seryl-tRNA(Sec) + Selenophosphoric acid => L-Selenocysteinyl-tRNA(Sec). L-Seryl-tRNA(Sec) + Selenophosphoric acid <=> L-Selenocysteinyl-tRNA(Sec) + Orthophosphate (R08219, EC 2.9.1.1). Catalysed by L-seryl-tRNA(Ser) seleniumtransferase: Kvar_0163, Kvar_4610.
  Selenate => Adenylyl selenate. ATP + Selenate <=> Diphosphate + Adenylyl selenate (R04929, EC 2.7.7.4). Catalysed by sulfate adenylyltransferase subunit 1: Kvar_0952; sulfate adenylyltransferase subunit 2: Kvar_0951.
  Se-Methyl-L-selenocysteine => Methaneselenol. Se-Methyl-L-selenocysteine + H2O <=> Pyruvate + Ammonia + Methaneselenol (R09366, EC 4.4.1.1). Catalysed by cystathionine gamma-lyase: Kvar_0681.
  L-Selenocysteine => L-Selenocystathionine. O-Phosphorylhomoserine + L-Selenocysteine <=> L-Selenocystathionine + Orthophosphate (R04944, EC 2.5.1.48). Catalysed by cystathionine gamma-synthase: Kvar_4985.
  L-Selenocystathionine => Selenohomocysteine. L-Selenocystathionine + H2O <=> Selenohomocysteine + Ammonia + Pyruvate (R04941, EC 4.4.1.13). Catalysed by cysteine-S-conjugate beta-lyase: Kvar_0667; cysteine-S-conjugate beta-lyase: Kvar_2848.
  Selenohomocysteine => L-Selenomethionine. Selenohomocysteine + 5-Methyltetrahydropteroyltri-L-glutamate <=> L-Selenomethionine + Tetrahydropteroyltri-L-glutamate (R09365, EC 2.1.1.13, 2.1.1.14). Catalysed by 5-methyltetrahydrofolate--homocysteine methyltransferase: Kvar_4847; 5-methyltetrahydropteroyltriglutamate--homocysteine methyltransferase: Kvar_2038, Kvar_4907.
  L-Selenomethionine => Methaneselenol. L-Selenomethionine + H2O <=> Methaneselenol + Ammonia + 2-Oxobutanoate (R04770, EC 4.4.1.1). Catalysed by cystathionine gamma-lyase: Kvar_0681.
  L-Selenomethionine => Selenomethionyl-tRNA(Met). ATP + L-Selenomethionine + tRNA(Met) <=> AMP + Diphosphate + Selenomethionyl-tRNA(Met) (R04773, EC 6.1.1.10). Catalysed by methionyl-tRNA synthetase: Kvar_1505.
  L-Selenocysteine => L-Selenocystathionine. O-Succinyl-L-homoserine + L-Selenocysteine <=> L-Selenocystathionine + Succinate (R04946, EC 2.5.1.48). Catalysed by cystathionine gamma-synthase: Kvar_4985.
  Selenate => Selenite. Selenite + H2O + Ferricytochrome c <=> Selenate + Ferrocytochrome c (R07229, EC 1.97.1.9). Catalysed by Tat-targeted selenate reductase subunit YnfE: Kvar_2777.
  Selenite => Hydrogen selenide. Hydrogen selenide + 3 NADP+ + 3 H2O <=> Selenite + 3 NADPH + 5 H+ (R03596, EC 1.8.1.9). Catalysed by thioredoxin reductase (NADPH): Kvar_3456.
  Methylselenic acid => Methaneselenol. 2 NADPH + 2 H+ + Methylselenic acid <=> 2 NADP+ + 2 H2O + Methaneselenol (R09372, EC 1.8.1.9). Catalysed by thioredoxin reductase (NADPH): Kvar_3456.

[Compounds on the reference map, across all species]
Protein; L-Alanine; Hydrogen selenide; Dimethyl selenide; Selenophosphoric acid; L-Selenomethionine; Selenomethionyl-tRNA(Met); Selenite; Adenylyl selenate; L-Selenocysteine; Se-Methyl-L-selenocysteine; Se-Methylselenomethionine; gamma-Glutamyl-Se-methylselenocysteine; Selenate; Selenohomocysteine; L-Selenocystathionine; Methaneselenol; L-Seryl-tRNA(Sec); L-Selenocysteinyl-tRNA(Sec); O-Phosphoseryl-tRNA(Sec); Selenodiglutathione; Glutathioselenol; Trimethylselenonium; 1-Methylseleno-N-acetyl-D-galactosamine; Methylselenic acid; Methylselenopyruvate; Methylselenocysteine Se-oxide
